One subsystem of Lactobacillus reuteri strain TMW1.112 (Tjmoutinho/Lactobacillus), a genome-scale metabolic model of Limosilactobacillus reuteri: 10 reactions and 11 genes.
The model file names no subsystems; reactions are grouped by the subsystem or pathway that their identifiers have in BiGG, VMH, KEGG or MetaCyc, so a group may be only a fragment of its pathway.

1. Methylthioadenosine methylthioribohydrolase, EC 3.2.2.16, 3.2.2.9
   H2O + 5-Methylthioadenosine <-> Adenine + 5-Methylthio-D-ribose  (cytosol)
   Genes: 1598__SBML_DOT\SBML_DOT__peg_._820 and 1598__SBML_DOT\SBML_DOT__peg_._820

2. S-Adenosyl-L-homocysteine homocysteinylribohydrolase, EC 3.2.2.9
   H2O + S-Adenosyl-homocysteine <-> Adenine + S-Ribosylhomocysteine  (cytosol)
   Genes: 1598__SBML_DOT\SBML_DOT__peg_._820 and 1598__SBML_DOT\SBML_DOT__peg_._820

3. 3-Mercaptolactate:NAD+ oxidoreductase, EC 1.1.1.27
   NAD + 3-Mercaptolactate <-> NADH + H+ + Mercaptopyruvate  (cytosol)
   Genes: 1598__SBML_DOT\SBML_DOT__peg_._1124 or 1598__SBML_DOT\SBML_DOT__peg_._119 or 1598__SBML_DOT\SBML_DOT__peg_._729 or 1598__SBML_DOT\SBML_DOT__peg_._995

4. 2-keto-4-methylthiobutyrate transamination, EC 2.6.1.5, 2.6.1.57
   L-Glutamate + 4-methylthio 2-oxobutyrate <-> 2-Oxoglutarate + L-Methionine  (cytosol)
   Genes: 1598__SBML_DOT\SBML_DOT__peg_._320

5. S-Adenosyl-L-methionine:L-homocysteine S-methyltransferase, EC 2.1.1.10
   S-Adenosyl-L-methionine + Homocysteine <-> S-Adenosyl-homocysteine + L-Methionine + H+  (cytosol)
   Genes: 1598__SBML_DOT\SBML_DOT__peg_._1278

6. ATP:L-methionine S-adenosyltransferase, EC 2.5.1.6
   H2O + ATP + L-Methionine -> Phosphate + PPi + S-Adenosyl-L-methionine + H+  (cytosol)
   Genes: 1598__SBML_DOT\SBML_DOT__peg_._756

7. 5-Methyltetrahydrofolate:L-homocysteine S-methyltransferase, EC 2.1.1.13
   L-Methionine + Tetrahydrofolate -> Homocysteine + 5-Methyltetrahydrofolate  (cytosol)

8. Succinyl-CoA:L-homoserine O-succinyltransferase, EC 2.3.1.46
   Succinyl-CoA + L-Homoserine -> CoA + O-Succinyl-L-homoserine  (cytosol)
   Genes: 1598__SBML_DOT\SBML_DOT__peg_._1796

9. O3-acetyl-L-serine:hydrogen-sulfide 2-amino-2-carboxyethyltransferase, EC 2.5.1.47, 2.5.1.65
   H2S + O-Acetyl-L-serine -> Acetate + L-Cysteine  (cytosol)
   Genes: 1598__SBML_DOT\SBML_DOT__peg_._1797

10. L-Cysteine hydrogen-sulfide-lyase (deaminating; pyruvate-forming), EC 4.1.99.1, 4.4.1.1, 4.4.1.28
   H2O + L-Cysteine -> NH3 + Pyruvate + H+ + H2S  (cytosol)
   Genes: 1598__SBML_DOT\SBML_DOT__peg_._263

Subsystem: Cysteine and methionine metabolism